One subsystem of 1659.4 (emmamglass/PATHGENN), a genome-scale metabolic model of Actinomyces israelii: 21 reactions and 25 genes.
The model file names no subsystems; reactions are grouped by the subsystem or pathway that their identifiers have in BiGG, VMH, KEGG or MetaCyc, so a group may be only a fragment of its pathway.
Gene identifiers with a prefix, such as air:NCTC12972_01954, appear to be sequence matches in KEGG and can belong to other species.

- 3-Phosphoglycerate + NAD ⇌ 3-Phosphonooxypyruvate + NADH + H+ in the cytosol. Phosphoglycerate Dehydrogenase (EC 1.1.1.95), encoded by air:NCTC12972_01954.
- phosphoserine + 2-Oxoglutarate ⇌ L-Glutamate + 3-Phosphonooxypyruvate in the cytosol. 3Php Transaminase (EC 2.6.1.52), encoded by air:NCTC12972_01953.
- L-Glutamate + L-Aspartate4-semialdehyde ⇌ L-2,4-Diaminobutyrate + 2-Oxoglutarate in the cytosol. L-2,4-diaminobutyrate:2-oxoglutarate 4-aminotransferase (EC 2.6.1.-, 2.6.1.76), encoded by mmob:F6R98_00885 or scu:SCE1572_25070.
- Betaine aldehyde + H2O + NAD ⇌ BET + NADH + 2 H+ in the cytosol. Betaine-Aldehyde Dehydrogenase (EC 1.2.1.8), encoded by lxy:O159_13180.
- H2O + NADP + Betaine aldehyde ⇌ NADPH + 2 H+ + BET in the cytosol. P-Cumic Alcohol:Nadp+ Oxidoreductase (EC 1.2.1.8), encoded by lxy:O159_13180.
- ATP + L-Aspartate ⇌ 4-Phospho-L-aspartate + ADP in the cytosol. Aspartate Kinase (EC 2.7.2.4), encoded by air:NCTC12972_01796.
- NADPH + H+ + 4-Phospho-L-aspartate ⇌ NADP + Phosphate + L-Aspartate4-semialdehyde in the cytosol. Aspartate-Semialdehyde Dehydrogenase (EC 1.2.1.11), encoded by kci:CKCE_0405 or air:NCTC12972_01795.
- L-Homoserine + NAD ⇌ NADH + H+ + L-Aspartate4-semialdehyde in the cytosol. Homoserine Dehydrogenase (EC 1.1.1.3), encoded by air:NCTC12972_00287.
- NADP + L-Homoserine ⇌ NADPH + H+ + L-Aspartate4-semialdehyde in the cytosol. Homoserine Dehydrogenase (EC 1.1.1.3), encoded by air:NCTC12972_00287.
- Creatine + H2O → Urea + Sarcosine in the cytosol. Creatine amidinohydrolase (EC 3.5.3.3), encoded by oat:OAN307_c09630.
- H2O + phosphoserine → Phosphate + L-Serine in the cytosol. L-O-Phosphoserine phosphohydrolase (EC 3.1.3.3), encoded by air:NCTC12972_00997.
- L-Serine + Tetrahydrofolate ⇌ H2O + Glycine + 5-10-Methylenetetrahydrofolate in the cytosol. 5,10-Methylenetetrahydrofolate:glycine hydroxymethyltransferase (EC 2.1.2.1), encoded by fnc:HMPREF0946_01282 or air:NCTC12972_00339.
- Glycine + L-Arginine ⇌ Glycocyamine + Ornithine in the cytosol. Arginine-Glycine Transamidinase (EC 2.1.4.1), encoded by air:NCTC12972_02110 or air:NCTC12972_02114.
- S-Aminomethyldihydrolipoylprotein + Tetrahydrofolate ⇌ NH3 + 5-10-Methylenetetrahydrofolate + Dihydrolipolprotein in the cytosol. S-Aminomethyldihydrolipoylprotein:(6S)-Tetrahydrofolate Aminomethyltransferase (Ammonia-Forming) (EC 2.1.2.10), encoded by naj:B1756_10535.
- Dihydrolipolprotein + NAD ⇌ Lipoylprotein + NADH + H+ in the cytosol. dihydrolipoylprotein:NAD+ oxidoreductase (EC 1.8.1.4), encoded by fpla:A4U99_15015 or cag:Cagg_1128 or air:NCTC12972_00735.
- L-Serine + Indoleglycerol phosphate ⇌ H2O + L-Tryptophan + Glyceraldehyde3-phosphate in the cytosol. Tryptophan Synthase (EC 4.2.1.20), encoded by air:NCTC12972_01111.
- L-Serine → NH3 + Pyruvate in the cytosol. L-Serine Ammonia-Lyase (EC 4.2.1.13, 4.3.1.17, 4.3.1.19), encoded by air:NCTC12972_01982 or air:NCTC12972_00045.
- L-Serine + CDP-diacylglycerol ⇌ CMP + H+ + ps_BS in the cytosol. Cdp-Diacylglycerol:L-Serine 3-Phosphatidyltransferase (EC 2.7.8.8), encoded by avc:NCTC10951_02632.
- ATP + L-Homoserine → ADP + H+ + O-Phospho-L-homoserine in the cytosol. ATP:L-homoserine O-phosphotransferase (EC 2.7.1.39), encoded by air:NCTC12972_00288.
- O-Phospho-L-homoserine + H2O → L-Threonine + Phosphate in the cytosol. O-Phospho-L-homoserine phospho-lyase (adding water) (EC 4.2.3.1, 4.2.99.2), encoded by air:NCTC12972_01908.
- L-Threonine → NH3 + 2-Oxobutyrate in the cytosol. L-serine dehydratase (EC 4.3.1.19), encoded by air:NCTC12972_00045.

Genes: fpla:A4U99_15015, cag:Cagg_1128, air:NCTC12972_00735, mmob:F6R98_00885, scu:SCE1572_25070, air:NCTC12972_01954, fnc:HMPREF0946_01282, air:NCTC12972_00339, lxy:O159_13180, air:NCTC12972_01953, air:NCTC12972_01796, air:NCTC12972_00287, air:NCTC12972_01111, oat:OAN307_c09630, air:NCTC12972_00997, kci:CKCE_0405, air:NCTC12972_01795, air:NCTC12972_01982, air:NCTC12972_00045, air:NCTC12972_02110, air:NCTC12972_02114, naj:B1756_10535, avc:NCTC10951_02632, air:NCTC12972_01908, air:NCTC12972_00288

Subsystem: Glycine, serine and threonine metabolism